Transport, extracellular in an organism or community that the file does not name
Subsystem of 504 (emmaatlls/git_repository_emma), a genome-scale metabolic model of an organism or community that the file does not name. It holds 39 reactions and 26 genes.
The model file names no subsystems; reactions are grouped by the subsystem or pathway that their identifiers have in BiGG, VMH, KEGG or MetaCyc, so a group may be only a fragment of its pathway.

reaction | equation | compartment | EC | gene rule | PMID
Acetoacetate transport via proton symport | Acetoacetate [extracellular space] + H+ [extracellular space] → Acetoacetate [cytosol] + H+ [cytosol] | several | - | BJFLDI_01174 or BJFLDI_02110 | -
Acetaldehyde reversible transport | Acetaldehyde [extracellular space] ⇌ Acetaldehyde [cytosol] | several | - | none (spontaneous) | -
N-acetyl-D-mannosamine transport via PTS | N-Acetyl-D-mannosamine [extracellular space] + Phosphoenolpyruvate [cytosol] → N-Acetyl-D-mannosamine 6-phosphate [cytosol] + Pyruvate [cytosol] | several | - | BJFLDI_03382 and BJFLDI_03383 | -
N-acetylneuraminate proton symport | N-Acetylneuraminate [extracellular space] + H+ [extracellular space] → N-Acetylneuraminate [cytosol] + H+ [cytosol] | several | - | BJFLDI_04124 | -
Acetate reversible transport via proton symport | Acetate [extracellular space] + H+ [extracellular space] → Acetate [cytosol] + H+ [cytosol] | several | - | BJFLDI_01174 or BJFLDI_02110 | -
L arganine reversible transport via proton symport | L-Arginine [extracellular space] + H+ [extracellular space] → L-Arginine [cytosol] + H+ [cytosol] | several | - | BJFLDI_00183 | -
ARGtiDF | L-Arginine [extracellular space] ⇌ L-Arginine [cytosol] | several | - | BJFLDI_02071 | -
Biotin uptake | Biotin [extracellular space] + H+ [extracellular space] → Biotin [cytosol] + H+ [cytosol] | several | - | BJFLDI_02110 | -
Benzoate transport (diffusion) | Benzoate [extracellular space] ⇌ Benzoate [cytosol] | several | - | none (spontaneous) | -
L cysteine reversible transport via proton symport | L-Cysteine [extracellular space] + H+ [extracellular space] → L-Cysteine [cytosol] + H+ [cytosol] | several | - | BJFLDI_04417 | -
Deoxyribose transport via ABC system | ATP [cytosol] + Deoxyribose [extracellular space] + H2O [cytosol] → ADP [cytosol] + Deoxyribose [cytosol] + H+ [cytosol] + Phosphate [cytosol] | several | - | BJFLDI_03701 and BJFLDI_04348 | -
D lactate transport via proton symport | H+ [extracellular space] + D-Lactate [extracellular space] → H+ [cytosol] + D-Lactate [cytosol] | several | - | BJFLDI_01174 or BJFLDI_02110 | -
Iron  II  transport | Fe2+ [extracellular space] → Fe2+ [cytosol] | several | - | BJFLDI_02043 or BJFLDI_02588 or BJFLDI_02611 | -
Fructose transport via PEP:Pyr PTS (f6p generating) | D-Fructose [extracellular space] + Phosphoenolpyruvate [cytosol] → D-Fructose 6-phosphate [cytosol] + Pyruvate [cytosol] | several | - | BJFLDI_03062 and BJFLDI_03381 | -
Fumarate transport via proton symport (2 H) | Fumarate [extracellular space] + 2 H+ [extracellular space] → Fumarate [cytosol] + 2 H+ [cytosol] | several | - | BJFLDI_05859 | -
D-glucose transport in via proton symport | D-Glucose [extracellular space] + H+ [extracellular space] → D-Glucose [cytosol] + H+ [cytosol] | several | - | BJFLDI_04351 | -
Glycerol transport via channel | Glycerol [cytosol] ⇌ Glycerol [extracellular space] | several | - | BJFLDI_04640 or BJFLDI_05900 | -
Guanine transport | Guanine [extracellular space] ⇌ Guanine [cytosol] | several | - | BJFLDI_00435 | -
H2O transport via diffusion | H2O [extracellular space] ⇌ H2O [cytosol] | several | - | BJFLDI_05900 (can also be spontaneous) | -
LYStiDF | L-Lysine [extracellular space] ⇌ L-Lysine [cytosol] | several | - | BJFLDI_02071 | -
L lactate reversible transport via proton symport | H+ [extracellular space] + L-Lactate [extracellular space] → H+ [cytosol] + L-Lactate [cytosol] | several | - | BJFLDI_01174 or BJFLDI_02110 | -
Maltotetraose transport via ABC system | ATP [cytosol] + H2O [cytosol] + Maltotetraose [extracellular space] → ADP [cytosol] + H+ [cytosol] + Maltotetraose [cytosol] + Phosphate [cytosol] | several | 3.6.3 | BJFLDI_04125 | -
Maltose transport in via proton symport | H+ [extracellular space] + Maltose [extracellular space] → H+ [cytosol] + Maltose [cytosol] | several | - | BJFLDI_04124 | -
Malate transport via proton symport (2 H) | 2 H+ [extracellular space] + L-Malate [extracellular space] → 2 H+ [cytosol] + L-Malate [cytosol] | several | - | BJFLDI_05859 | -
D mannose transport in via proton symport | H+ [extracellular space] + D-Mannose [extracellular space] → H+ [cytosol] + D-Mannose [cytosol] | several | - | BJFLDI_04124 | -
Sodium transport (uniport) | Sodium [extracellular space] → Sodium [cytosol] | several | - | BJFLDI_04912 | -
Ornithine transport via diffusion | Ornithine [extracellular space] ⇌ Ornithine [cytosol] | several | - | BJFLDI_02071 | -
Phosphate reversible transport via symport | H+ [extracellular space] + Phosphate [extracellular space] → H+ [cytosol] + Phosphate [cytosol] | several | - | BJFLDI_00848 | -
L proline reversible transport via proton symport | H+ [extracellular space] + L-Proline [extracellular space] → H+ [cytosol] + L-Proline [cytosol] | several | - | BJFLDI_02996 or BJFLDI_05524 | -
Pyruvate transport in via proton symport | H+ [extracellular space] + Pyruvate [extracellular space] → H+ [cytosol] + Pyruvate [cytosol] | several | - | BJFLDI_01174 or BJFLDI_02110 | -
Spermidine transport in via proton antiport | H+ [extracellular space] + Spermidine [cytosol] → H+ [cytosol] + Spermidine [extracellular space] | several | - | BJFLDI_05076 | -
Sucrose transport in via proton symport | H+ [extracellular space] + Sucrose [extracellular space] → H+ [cytosol] + Sucrose [cytosol] | several | - | BJFLDI_04124 | -
Thymine reversible transport via facilated diffusion | Thymine [extracellular space] ⇌ Thymine [cytosol] | several | - | BJFLDI_00435 | -
Uracil transport via facilated diffusion | Uracil [extracellular space] ⇌ Uracil [cytosol] | several | - | BJFLDI_00435 | -
Urea transport via facilitate diffusion | Urea [extracellular space] ⇌ Urea [cytosol] | several | - | BJFLDI_05900 | -
Boundary reactions, extracellular space, both ways: L-Arabinose; Nitric oxide; Pyridoxine.
Boundary reactions, cytosol, both ways: 4-Aminobutanal.

Genes: BJFLDI_01174, BJFLDI_02110, BJFLDI_03382, BJFLDI_03383, BJFLDI_04124, BJFLDI_00183, BJFLDI_02071, BJFLDI_04417, BJFLDI_03701, BJFLDI_04348, BJFLDI_02043, BJFLDI_02588, BJFLDI_02611, BJFLDI_03062, BJFLDI_03381, BJFLDI_05859, BJFLDI_04351, BJFLDI_04640, BJFLDI_05900, BJFLDI_00435, BJFLDI_04125, BJFLDI_04912, BJFLDI_00848, BJFLDI_02996, BJFLDI_05524, BJFLDI_05076